Nucleotide interconversion in Bacteroides ovatus ATCC 8483
Subsystem of AGORA2 Bacteroides ovatus ATCC 8483, a genome-scale metabolic model of Bacteroides ovatus ATCC 8483, version 2.01. It holds 64 reactions and 36 genes.

1. 2,3-Cyclic UMP 3-nucleotidohydrolase, EC 3.1.4.16
   2,3-cyclic UMP(1-) + H2O => 3-UMP(2-) + H+  (cytosol)
   Genes: 411476.11.peg.1849 or 411476.11.peg.4468

2. 2,3-Cyclic CMP 3-nucleotidohydrolase, EC 3.1.4.16
   2,3-Cyclic CMP + H2O => 3-cmp + H+  (cytosol)
   Genes: 411476.11.peg.1849 or 411476.11.peg.4468

3. 2,3-Cyclic AMP 3-nucleotidohydrolase, EC 3.1.4.16
   2,3-Cyclic AMP + H2O => 3-AMP(2-) + H+  (cytosol)
   Genes: 411476.11.peg.1849 or 411476.11.peg.4468

4. 2,3-Cyclic GMP 3-nucleotidohydrolase, EC 3.1.4.16
   2,3-Cyclic GMP + H2O => 3-GMP + H+  (cytosol)
   Genes: 411476.11.peg.1849 or 411476.11.peg.4468

5. Adenylate Kinase, EC 2.7.4.3
   AMP + ATP <=> 2 ADP  (cytosol)
   Genes: 411476.11.4443_17.peg

6. Adentylate Kinase (GTP), EC 2.7.4.10, 2.7.4.4
   AMP + GTP <=> ADP + GDP  (cytosol)
   Genes: 411476.11.4443_17.peg

7. Adenylate Cyclase, EC 4.6.1.1
   ATP => 3,5-cyclic AMP(1-) + Diphosphate  (cytosol)
   Genes: 411476.11.peg.1543

8. ADPribose Diphosphatase, EC 3.6.1.13
   ADPribose + H2O => AMP + 2 H+ + alpha-D-Ribose 5-phosphate  (cytosol)
   Genes: 411476.11.peg.3902

9. Adenylyl-Selenate Kinase, EC 2.7.1.25
   Adenylylselenate + ATP => 3-Phosphoadenylylselenate + ADP + H+  (cytosol)
   Genes: 411476.11.peg.1628

10. Adenylosuccinate Synthase, EC 6.3.4.4
   L-aspartate + GTP + IMP => N6-(1,2-Dicarboxyethyl)-AMP + GDP + 2 H+ + phosphate  (cytosol)
   Genes: 411476.11.3914.peg

11. AMP nucleosidase, EC 3.2.2.4
   AMP + H2O => Adenine + alpha-D-Ribose 5-phosphate  (cytosol)
   Genes: 411476.11.peg.326

12. Purine-Nucleoside Phosphorylase (Adenosine), EC 2.4.2.1
   Adenosine + phosphate <=> Adenine + alpha-D-Ribose 1-phosphate  (cytosol)
   Genes: 411476.11.peg.2478 or 411476.11.peg.4543

13. Purine-Nucleoside Phosphorylase (Xanthosine), EC 2.4.2.-, 2.4.2.1
   phosphate + xanthosine <=> alpha-D-Ribose 1-phosphate + Xanthine  (cytosol)
   Genes: 411476.11.peg.2478 or 411476.11.peg.4543

14. 3, 5-Bisphosphate Nucleotidase, EC 3.1.3.7, 3.1.3.97
   H2O + adenosine 3,5-bismonophosphate(4-) => AMP + phosphate  (cytosol)
   Genes: 411476.11.peg.1626

15. ATPcytidine 5-Phosphotransferase, EC 2.7.1.213, 2.7.1.48
   ATP + Cytidine => ADP + CMP + H+  (cytosol)
   Genes: 411476.11.peg.1139 or 411476.11.peg.574

16. cytidine kinase (GTP), EC 2.7.1.213, 2.7.1.48
   Cytidine + GTP => CMP + GDP + H+  (cytosol)
   Genes: 411476.11.peg.1139 or 411476.11.peg.574

17. Cytidylate Kinase (CMP), EC 2.7.4.14, 2.7.4.25
   ATP + CMP <=> ADP + CDP  (cytosol)
   Genes: 411476.11.peg.1878 or 411476.11.peg.2758

18. adenylate kinase (CTP)
   AMP + CTP <=> ADP + CDP  (cytosol)
   Genes: 411476.11.4443_17.peg

19. Nucleoside-Diphosphate Kinase (ATP:CDP), EC 2.7.4.6
   ATP + CDP <=> ADP + CTP  (cytosol)
   Genes: 411476.11.peg.1409

20. ribonucleoside-triphosphate reductase (CTP), EC 1.17.4.2
   CTP + Reduced thioredoxin => dCTP + H2O + Oxidized thioredoxin  (cytosol)
   Genes: 411476.11.peg.1032 or 411476.11.peg.1260

21. adenylate kinase (dCTP)
   AMP + dCTP <=> ADP + dCDP  (cytosol)
   Genes: 411476.11.4443_17.peg

22. Cytidylate Kinase (dCMP), EC 2.7.4.13, 2.7.4.14, 2.7.4.25
   ATP + dCMP <=> ADP + dCDP  (cytosol)
   Genes: 411476.11.peg.1878 or 411476.11.peg.2758

23. Nucleoside-Diphosphate Kinase (ATP:dCDP), EC 2.7.4.6
   ATP + dCDP <=> ADP + dCTP  (cytosol)
   Genes: 411476.11.peg.1409

24. Deoxyguanylate Kinase (dGMP:ATP), EC 2.7.4.12, 2.7.4.13, 2.7.4.8
   ATP + dGMP <=> ADP + dGDP  (cytosol)
   Genes: 411476.11.peg.1049

25. adenylate kinase (dGTP)
   AMP + dGTP <=> ADP + dGDP  (cytosol)
   Genes: 411476.11.4443_17.peg

26. Nucleoside-Diphosphate Kinase (ATP:dGDP), EC 2.7.4.6
   ATP + dGDP <=> ADP + dGTP  (cytosol)
   Genes: 411476.11.peg.1409

27. Nucleoside triphosphate tripolyhydrolase, EC 3.1.5.1
   dGTP + H2O => Deoxyguanosine + triphosphate(5-)  (cytosol)
   Genes: 411476.11.peg.2051 or 411476.11.peg.4293

28. adenylate kinase (Inorganic triphosphate), EC 2.7.4.3
   AMP + triphosphate(5-) <=> ADP + Diphosphate  (cytosol)
   Genes: 411476.11.peg.4443

29. Deoxyuridine Kinase (ATP:Deoxyuridine), EC 2.7.1.145, 2.7.1.21
   ATP + Deoxyuridine => ADP + dUMP + H+  (cytosol)
   Genes: 411476.11.peg.2571

30. Thymidylate Synthase, EC 2.1.1.45
   dUMP + 5,10-Methylenetetrahydrofolate => 7,8-Dihydrofolate + dTMP  (cytosol)
   Genes: 411476.11.1900_20.peg

31. DTMP Kinase, EC 2.7.4.12, 2.7.4.13, 2.7.4.9
   ATP + dTMP => ADP + dTDP  (cytosol)

32. adenylate kinase (dTTP)
   AMP + dTTP <=> ADP + dTDP  (cytosol)
   Genes: 411476.11.4443_17.peg

33. Nucleoside-Diphosphate Kinase (ATP:dTDP), EC 2.7.4.6
   ATP + dTDP <=> ADP + dTTP  (cytosol)
   Genes: 411476.11.peg.1409

34. ATP:dUMP Phosphotransferase, EC 3.2.1.18
   ATP + dUMP <=> ADP + dUDP  (cytosol)
   Genes: 411476.11.peg.2602

35. adenylate kinase (dUTP)
   AMP + dUTP <=> ADP + dUDP  (cytosol)
   Genes: 411476.11.4443_17.peg

36. Nucleoside-Diphosphate Kinase (ATP:dUDP), EC 2.7.4.6
   ATP + dUDP <=> ADP + dUTP  (cytosol)
   Genes: 411476.11.peg.1409

37. Deoxyuridine Phosphorylase, EC 2.4.2.1, 2.4.2.2, 2.4.2.3, 2.4.2.4
   Deoxyuridine + phosphate <=> 2-Deoxy-D-ribose 1-phosphate + uracil  (cytosol)
   Genes: 411476.11.peg.2478 or 411476.11.peg.4543

38. IMP Dehydrogenase, EC 1.1.1.205
   H2O + IMP + NAD+ => H+ + NADH + Xanthosine 5-phosphate  (cytosol)
   Genes: 411476.11.2511_19.peg or 411476.11.4333_19.peg

39. GMP Synthase, EC 6.3.5.2
   ATP + L-glutamine + H2O + Xanthosine 5-phosphate => AMP + L-glutamate + GMP + 2 H+ + Diphosphate  (cytosol)
   Genes: 411476.11.1340_17.peg

40. Guanylate Kinase (GMP:ATP), EC 2.7.4.8
   ATP + GMP <=> ADP + GDP  (cytosol)
   Genes: 411476.11.peg.1049

41. guanylate kinase (GMPdATP), EC 2.7.4.8
   dATP + GMP <=> dADP + GDP  (cytosol)
   Genes: 411476.11.peg.1049

42. adenylate kinase (dATP)
   AMP + dATP <=> ADP + dADP  (cytosol)
   Genes: 411476.11.4443_17.peg

43. Nucleoside-Diphosphate Kinase (ATP:dADP), EC 2.7.4.6
   ATP + dADP <=> ADP + dATP  (cytosol)
   Genes: 411476.11.peg.1409

44. ATP:AMP Phosphotransferase Ec:2.7.4.11
   ATP + dAMP(2-) <=> ADP + dADP  (cytosol)
   Genes: 411476.11.peg.4443

45. 5-Nucleotidase (GMP), EC 3.1.3.5
   GMP + H2O => Guanosine + phosphate  (cytosol)
   Genes: 411476.11.peg.1849 or (411476.11.peg.538 and 411476.11.peg.539)

46. 5-Nucleotidase (XMP), EC 3.1.3.5
   H2O + Xanthosine 5-phosphate => phosphate + xanthosine  (cytosol)
   Genes: 411476.11.peg.1849 or (411476.11.peg.538 and 411476.11.peg.539)

47. Nucleoside-Diphosphate Kinase (ATP:GDP), EC 2.7.4.6
   ATP + GDP <=> ADP + GTP  (cytosol)
   Genes: 411476.11.peg.1409

48. Nucleoside-Diphosphate Kinase (ATP:UDP), EC 2.7.4.6
   ATP + UDP <=> ADP + UTP  (cytosol)
   Genes: 411476.11.1409_16.peg

49. CTP Synthase (NH3), EC 6.3.4.2
   ATP + Ammonium + UTP => ADP + CTP + 2 H+ + phosphate  (cytosol)
   Genes: 411476.11.peg.3137

50. UTPcytidine 5-phosphotransferase, EC 2.7.1.48
   Cytidine + UTP => CMP + H+ + UDP  (cytosol)
   Genes: 411476.11.peg.1139 or 411476.11.peg.574

51. ribonucleoside-triphosphate reductase (UTP), EC 1.17.4.2
   Reduced thioredoxin + UTP => dUTP + H2O + Oxidized thioredoxin  (cytosol)
   Genes: 411476.11.peg.1032 or 411476.11.peg.1260

52. Uridine triphosphate:AMP phosphotransferase, EC 2.7.4.10
   AMP + UTP <=> ADP + UDP  (cytosol)
   Genes: 411476.11.4443_17.peg

53. 5-Nucleotidase (dAMP), EC 3.1.3.5, 3.1.3.89
   dAMP(2-) + H2O => 2-deoxyadenosine + phosphate  (cytosol)
   Genes: 411476.11.peg.1849 or (411476.11.peg.538 and 411476.11.peg.539)

54. 5-Nucleotidase (AMP), EC 3.1.3.5
   AMP + H2O => Adenosine + phosphate  (cytosol)
   Genes: 411476.11.peg.1849 or (411476.11.peg.538 and 411476.11.peg.539)

55. 5-Nucleotidase (dGMP), EC 3.1.3.5, 3.1.3.89
   dGMP + H2O => Deoxyguanosine + phosphate  (cytosol)
   Genes: 411476.11.peg.1849 or (411476.11.peg.538 and 411476.11.peg.539)

56. guanosine-3,5-bis(diphosphate) 3-diphosphatase, EC 3.1.7.2
   H2O + Guanosine 3,5-bis(diphosphate) => GDP + Diphosphate  (cytosol)
   Genes: 411476.11.peg.4086

57. ribonucleoside-triphosphate reductase (ATP), EC 1.17.4.2
   ATP + Reduced thioredoxin => dATP + H2O + Oxidized thioredoxin  (cytosol)
   Genes: 411476.11.peg.1032 or 411476.11.peg.1260

58. ribonucleoside-triphosphate reductase (GTP), EC 1.17.4.2
   GTP + Reduced thioredoxin => dGTP + H2O + Oxidized thioredoxin  (cytosol)
   Genes: 411476.11.peg.1032 or 411476.11.peg.1260

59. Sulfate Adenylyltransferase, EC 2.7.7.4
   ATP + H+ + sulfate => 5-adenylyl sulfate(2-) + Diphosphate  (cytosol)
   Genes: 411476.11.1629_10.peg or 411476.11.1630_9.peg

60. Adenylyl-Sulfate Kinase, EC 2.7.1.25
   5-adenylyl sulfate(2-) + ATP => ADP + H+ + Phosphoadenosine phosphosulfate  (cytosol)
   Genes: 411476.11.1628.peg

61. Thymidine Kinase (ATP:Thymidine), EC 2.7.1.145, 2.7.1.21
   ATP + Thymidine => ADP + dTMP + H+  (cytosol)
   Genes: 411476.11.peg.2571

62. UMP Kinase, EC 2.7.4.14, 2.7.4.22, 2.7.4.4
   ATP + UMP <=> ADP + UDP  (cytosol)
   Genes: 411476.11.peg.2602

63. ITPcytidine 5-phosphotransferase, EC 2.7.4.14
   Cytidine + ITP(3-) => CMP + H+ + IDP(3-)  (cytosol)
   Genes: 411476.11.peg.1878 or 411476.11.peg.2758

64. Nucleoside-Diphosphate Kinase (ATP:IDP), EC 2.7.4.6
   ATP + IDP(3-) <=> ADP + ITP(3-)  (cytosol)
   Genes: 411476.11.peg.1409